One subsystem of 39491.0 (lanl/friendlyNets), a genome-scale metabolic model of Agathobacter rectalis: 6 reactions and 1 gene.
The model file names no subsystems; reactions are grouped by the subsystem or pathway that their identifiers have in BiGG, VMH, KEGG or MetaCyc, so a group may be only a fragment of its pathway.

1. Biotin:CoA ligase (AMP-forming), EC 6.2.1.11, 6.3.4.10, 6.3.4.11
   BIOT + ATP => PPi + Biotinyl-5-AMP  (cytosol)
   Genes: UTB42760.1

2. Biotinyl-5'-AMP:apo-[carboxylase] ligase (AMP-forming), EC 6.3.4.10, 6.3.4.11, 6.3.4.15
   Biotinyl-5-AMP + Apo-[carboxylase] <=> AMP + H+ + Holo-[carboxylase]  (cytosol)
   Genes: UTB42760.1

3. pimelyl-[acyl-carrier protein] methyl ester hydrolase, EC 3.1.1.85
   O-[S-(6-methoxycarbonylhexanoyl)pantetheine-4'-phosphoryl]-L-serine(1-) residue + H2O => Methanol + 7-Hydroxy-7-oxoheptanoyl-[acyl-carrier protein]  (cytosol)

4. RXN-11484, EC 2.3.1.47
   L-Alanine + H+ + 7-Hydroxy-7-oxoheptanoyl-[acyl-carrier protein] => CO2 + 8-Amino-7-oxononanoate + ACP  (cytosol)

5. S-Adenosyl-L-methionine:8-amino-7-oxononanoate aminotransferase, EC 2.6.1.62
   8-Amino-7-oxononanoate + S-Adenosyl-L-methionine => 7-8-Diaminononanoate + S-Adenosyl-4-methylthio-2-oxobutanoate  (cytosol)

6. 7,8-Diaminononanoate:carbon-dioxide cyclo-ligase, EC 6.3.3.3
   ATP + CO2 + 7-8-Diaminononanoate => ADP + Phosphate + 3 H+ + Dethiobiotin  (cytosol)

Subsystem: Biotin metabolism